Retinol metabolism in Ligilactobacillus salivarius
Subsystem of Lactobacillus salivarius strain DSM 20492 (Tjmoutinho/Lactobacillus), a genome-scale metabolic model of Ligilactobacillus salivarius. It holds 4 reactions and 5 genes.
The model file names no subsystems; reactions are grouped by the subsystem or pathway that their identifiers have in BiGG, VMH, KEGG or MetaCyc, so a group may be only a fragment of its pathway.

- Palmitoyl-CoA + Retinol <-> CoA + Retinol palmitate in the cytosol. Palmitoyl-CoA:retinol O-acyltransferase (EC 2.3.1.76), encoded by 1624__SBML_DOT;SBML_DOT__peg_._1667.
- Retinol + Acyl-CoA <-> CoA + H+ + Retinyl ester in the cytosol. Acyl-CoA:retinol O-acyltransferase (EC 2.3.1.76), encoded by 1624__SBML_DOT;SBML_DOT__peg_._1667.
- NAD + Retinol <-> NADH + H+ + Retinal in the cytosol. Retinol:NAD+ oxidoreductase (EC 1.1.1.1, 1.1.1.105), encoded by 1624__SBML_DOT;SBML_DOT__peg_._408 or 1624__SBML_DOT;SBML_DOT__peg_._474 or 1624__SBML_DOT;SBML_DOT__peg_._654 or 1624__SBML_DOT;SBML_DOT__peg_._687.
- Palmitoyl-CoA + 11-cis-Retinol <-> CoA + 11-cis-Retinyl palmitate in the cytosol. Palmitoyl-CoA:retinol O-acyltransferase (EC 2.3.1.76), encoded by 1624__SBML_DOT;SBML_DOT__peg_._1667.